Pathway: Biosynthesis of vancomycin group antibiotics - Rhodococcus sp. DK17
KEGG pathway rhdk01055
Organism: Rhodococcus sp. DK17 (Prokaryotes > Bacteria > Actinomycetota > Rhodococcus)
The steps and any description are KEGG's general ones. This genome's genes are matched to them by orthology.
Only part of this genome's gene assignments is listed here.
Class: Metabolism > Metabolism of terpenoids and polyketides

## Reactions
  dTDP-glucose => dTDP-4-oxo-6-deoxy-D-glucose. dTDP-glucose <=> dTDP-4-oxo-6-deoxy-D-glucose + H2O (R06513, EC 4.2.1.46). Catalysed by dTDP-glucose 4,6-dehydratase: rfbB (PST05_20925).
